AGORA2 Escherichia coli 5 2239: Primary amine metabolism
Organism: Escherichia coli 5 2239
3 reactions and 4 genes.

1. Octopamine hydro-lyase (deaminating) (OPMNHL)
   p-Hydroxyphenylethanolamine ⇌ (4-hydroxyphenyl)acetaldehyde + Ammonium  (cytosol)
   Genes: BD27_RS16805 or WP_000174589.1

2. NADH:trimethylamine-N-oxide oxidoreductase, irreversible (FTMAORi)
   Flavin adenine dinucleotide oxidized + Water + trimethylamine → Flavin adenine dinucleotide reduced + proton + Trimethylamine N-oxide  (cytosol)
   Genes: BD27_RS07810 or BD27_RS14520

3. NADH:trimethylamine-N-oxide oxidorductase, irreversible (NTMAORi)
   2 proton + Nicotinamide adenine dinucleotide - reduced + Trimethylamine N-oxide → Water + Nicotinamide adenine dinucleotide + trimethylamine  (cytosol)
   Genes: BD27_RS14520 or BD27_RS07810